Cardiolipin Biosynthesis CL(15:0/i-17:0/18:2(9Z,11Z)/18:2(9Z,11Z)) (SMP0223172)

Organism: Homo sapiens
Category: Metabolite Pathway / Metabolic

Description:
Cardiolipin (CL) is an important component of the inner mitochondrial membrane where it constitutes about 20% of the total lipid composition. It is essential for the optimal function of numerous enzymes that are involved in mitochondrial energy metabolism (Wikipedia). Cardiolipin biosynthesis occurs mainly in the mitochondria, but there also exists an alternative synthesis route for CDP-diacylglycerol that takes place in the endoplasmic reticulum. This second route may supplement this pathway. All membrane-localized enzymes are coloured dark green in the image. First, dihydroxyacetone phosphate (or glycerone phosphate) from glycolysis is used by the cytosolic enzyme glycerol-3-phosphate dehydrogenase [NAD(+)] to synthesize sn-glycerol 3-phosphate. Second, the mitochondrial outer membrane enzyme glycerol-3-phosphate acyltransferase esterifies an acyl-group to the sn-1 position of sn-glycerol 3-phosphate to form 1-acyl-sn-glycerol 3-phosphate (lysophosphatidic acid or LPA). Third, the enzyme 1-acyl-sn-glycerol-3-phosphate acyltransferase converts LPA into phosphatidic acid (PA or 1,2-diacyl-sn-glycerol 3-phosphate) by esterifying an acyl-group to the sn-2 position of the glycerol backbone. PA is then transferred to the inner mitochondrial membrane to continue cardiolipin synthesis. Fourth, magnesium-dependent phosphatidate cytidylyltransferase catalyzes the conversion of PA into CDP-diacylglycerol. Fifth, CDP-diacylglycerol--glycerol-3-phosphate 3-phosphatidyltransferase synthesizes phosphatidylglycerophosphate (PGP). Sixth, phosphatidylglycerophosphatase and protein-tyrosine phosphatase dephosphorylates PGP to form phosphatidylglycerol (PG). Last, cardiolipin synthase catalyzes the synthesis of cardiolipin by transferring a phosphatidyl group from a second CDP-diacylglycerol to PG. It requires a divalent metal cation cofactor.

Proteins:
Glycerol-3-phosphate dehydrogenase [NAD(+)], cytoplasmic (GPD1, P21695); 1-Acyl-sn-glycerol-3-phosphate acyltransferase epsilon (AGPAT5, Q9NUQ2); Phosphatidate cytidylyltransferase 2 (CDS2, O95674); CDP-diacylglycerol--glycerol-3-phosphate 3-phosphatidyltransferase, mitochondrial (PGS1, Q32NB8); Phosphatidylglycerophosphatase and protein-tyrosine phosphatase 1 (PTPMT1, Q8WUK0); Cardiolipin synthase (CRLS1, Q9UJA2); Glycerol-3-phosphate acyltransferase

Genes in the diagram:
GPAM

Metabolites:
CDP-DG(15:0/15:0); Coenzyme A; Cytidine monophosphate; Cytidine triphosphate; Dihydroxyacetone phosphate; Glycerol 3-phosphate; Hydrogen Ion; LysoPA(15:0/0:0); NAD; NADH; Oleoyl-CoA; PA(15:0/15:0); PG(16:0/16:0); PGP(15:0/15:0); Phosphate; Pyrophosphate; Tetradecanoyl-CoA ; Water

Reactions among these elements:
1. Dihydroxyacetone phosphate + NADH => Glycerol 3-phosphate + NAD; catalyst: Glycerol-3-phosphate dehydrogenase [NAD(+)], cytoplasmic (GPD1)
2. CDP-DG(15:0/15:0) + Glycerol 3-phosphate => PGP(15:0/15:0) + Cytidine monophosphate; catalyst: CDP-diacylglycerol--glycerol-3-phosphate 3-phosphatidyltransferase, mitochondrial

References:
PMID 16678169, PMID 21173190, PMID 22409430, PMID 16460752, PMID 24549054, PMID 7772607, PMID 14702039, PMID 17974005